D-Alanine metabolism in Campylobacter jejuni
Subsystem of 2572075.3 (emmamglass/PATHGENN), a genome-scale metabolic model of Campylobacter jejuni. It holds 3 reactions and 4 genes.
The model file names no subsystems; reactions are grouped by the subsystem or pathway that their identifiers have in BiGG, VMH, KEGG or MetaCyc, so a group may be only a fragment of its pathway.
Identifiers like cjer:H730_05405 are KEGG genes, often of other species, which seem to stand in for this genome's matching genes.

reaction | equation | compartment | EC | gene rule | PMID
ALAR | L-Alanine ⇌ D-Alanine | cytosol | 5.1.1.1 | cjer:H730_05405 | -
D-Alanine:poly(ribitol phosphate) ligase (AMP-forming) | D-Alanine + (Ribitol phosphate)n + ATP ⇌ O-D-Alanyl-poly(ribitol phosphate) + PPi + AMP + H+ | cytosol | 6.1.1.13 | cjb:BN148_1307 or cff:CFF8240_1464 | -
ALAALAr | ATP + 2 D-Alanine → ADP + Phosphate + H+ + Ala-Ala | cytosol | 6.3.2.4 | cje:Cj0798c | -